One subsystem of PlantCoreMetabolism v1.3.0 (cropsinsilico/tissue-specific-FBA-models), a genome-scale metabolic model of an organism or community that the file does not name: 10 reactions and 24 genes.

1. ATPPHOSPHORIBOSYLTRANS-RXN:NIL, EC 2.4.2.17
   0.8 PRPP + 0.2 aPRPP + 0.9 ATP + 0.1 aATP => PHOSPHORIBOSYL-ATP + 0.75 H+ + 0.45 bPPI + 0.55 PPi  (plastid)
   Genes: Glyma.14G136800 or Glyma.03G176400 or Glyma.19G177100

2. HISTPRATPHYD-RXN:Phosphoribosyl-ATP pyrophosphatase, EC 3.6.1.31
   PHOSPHORIBOSYL-ATP + H2O => 1.45 H+ + PHOSPHORIBOSYL-AMP + 0.55 PPi + 0.45 bPPI  (plastid)
   Genes: Glyma.16G046900 or Glyma.11G241900

3. HISTCYCLOHYD-RXN:Phosphoribosyl-AMP cyclohydrolase, EC 3.5.4.19
   PHOSPHORIBOSYL-AMP + H2O => PHOSPHORIBOSYL-FORMIMINO-AICAR-P  (plastid)
   Genes: Glyma.11G241900 or Glyma.16G046900

4. PRIBFAICARPISOM-RXN:N-(5'-phospho-D-ribosylformimino)-5-amino-1-(5''-phosphoribosyl)-4- imidazole carboxamide isomerase, EC 5.3.1.16
   PHOSPHORIBOSYL-FORMIMINO-AICAR-P => PHOSPHORIBULOSYL-FORMIMINO-AICAR-P  (plastid)
   Genes: Glyma.10G072300 or Glyma.02G054800 or Glyma.13G153700

5. GLUTAMIDOTRANS-RXN:NIL, EC 2.4.2.-
   L-Glutamine + PHOSPHORIBULOSYL-FORMIMINO-AICAR-P => L-Glutamate + AICAR + H+ + D-ERYTHRO-IMIDAZOLE-GLYCEROL-P  (plastid)
   Genes: Glyma.18G108300 or Glyma.08G317500 or Glyma.08G323300 or Glyma.08G319400 or Glyma.18G108400 or Glyma.18G093200

6. IMIDPHOSDEHYD-RXN:Imidazoleglycerol-phosphate dehydratase, EC 4.2.1.19
   D-ERYTHRO-IMIDAZOLE-GLYCEROL-P => IMIDAZOLE-ACETOL-P + H2O  (plastid)
   Genes: Glyma.02G118700 or Glyma.20G145900 or Glyma.10G248300

7. HISTAMINOTRANS-RXN:Histidinol-phosphate aminotransferase, EC 2.6.1.9
   L-Glutamate + IMIDAZOLE-ACETOL-P => L-HISTIDINOL-P + 2-KETOGLUTARATE  (plastid)
   Genes: Glyma.16G155800

8. HISTIDPHOS-RXN:Histidinol-phosphatase, EC 3.1.3.15
   H2O + L-HISTIDINOL-P => Pi + L-Histidinol  (plastid)
   Genes: Glyma.04G009800 or Glyma.06G009800

9. HISTOLDEHYD-RXN:Histidinol dehydrogenase, EC 1.1.1.23
   L-Histidinol + NAD => 1.35 H+ + 0.65 bHISTIDINAL + NADH + 0.35 L-Histidinal  (plastid)
   Genes: Glyma.15G131700 or Glyma.09G025600 or Glyma.08G081500 or Glyma.20G022700

10. HISTALDEHYD-RXN:Histidinol dehydrogenase, EC 1.1.1.23
   0.65 bHISTIDINAL + H2O + NAD + 0.35 L-Histidinal => 1.65 H+ + NADH + L-Histidine  (plastid)
   Genes: Glyma.08G081500 or Glyma.09G025600 or Glyma.20G022700 or Glyma.15G131700

Genes: Glyma.11G241900, Glyma.16G046900, Glyma.18G108300, Glyma.08G317500, Glyma.08G323300, Glyma.08G319400, Glyma.18G108400, Glyma.18G093200, Glyma.04G009800, Glyma.06G009800, Glyma.16G155800, Glyma.02G118700, Glyma.20G145900, Glyma.10G248300, Glyma.14G136800, Glyma.03G176400, Glyma.19G177100, Glyma.15G131700, Glyma.09G025600, Glyma.08G081500, Glyma.20G022700, Glyma.10G072300, Glyma.02G054800, Glyma.13G153700

Subsystem: histidinebiosynthesis